Organism: Homo sapiens
Category: Metabolic

Summary:
A triglyceride (TG, triacylglycerol, TAG, or triacylglyceride) is an ester derived from glycerol and three fatty acids. Triglycerides are the main constituents of body fat in humans and other animals, as well as vegetable fat. They are also present in the blood to enable the bidirectional transference of adipose fat and blood glucose from the liver, and are a major component of human skin oils. (Wikipedia) De novo biosynthesis of triglycerides is also known as the phosphatidic acid pathway, and it is mainly associated with the liver and adipose tissue. All membrane-localized enzymes are coloured dark green in the image. First, dihydroxyacetone phosphate (or glycerone phosphate) from glycolysis is used by the cytosolic enzyme glycerol-3-phosphate dehydrogenase [NAD(+)] to synthesize sn-glycerol 3-phosphate. Second, the mitochondrial outer membrane enzyme glycerol-3-phosphate acyltransferase esterifies an acyl-group to the sn-1 position of sn-glycerol 3-phosphate to form 1-acyl-sn-glycerol 3-phosphate (lysophosphatidic acid or LPA). The next three steps are localized to the endoplasmic reticulum membrane. The enzyme 1-acyl-sn-glycerol-3-phosphate acyltransferase converts LPA into phosphatidic acid (1,2-diacyl-sn-glycerol 3-phosphate) by esterifying an acyl-group to the sn-2 position of the glycerol backbone. Next, magnesium-dependent phosphatidate phosphatase catalyzes the conversion of phosphatidic acid into diacylglycerol. Last, the enzyme diacylglycerol O-acyltransferase synthesizes triacylglycerol from diacylglycerol and a fatty acyl-CoA.

Proteins:
Glycerol-3-phosphate acyltransferase 1, mitochondrial (GPAM, Q9HCL2); Glycerol-3-phosphate dehydrogenase [NAD(+)], cytoplasmic (GPD1, P21695); 1-acyl-sn-glycerol-3-phosphate acyltransferase alpha (AGPAT1, Q99943); Diacylglycerol O-acyltransferase 1 (DGAT1, O75907); Phosphatidate phosphatase LPIN1 (LPIN1, Q14693)

Metabolites:
Anteisoheneicosanoyl-CoA; Anteisoheptadecanoyl-CoA; Coenzyme A; DG(a-21:0/21:0/0:0); Dihydroxyacetone phosphate; Glycerol 3-phosphate; Heneicosanoyl-CoA; Hydrogen Ion; LPA(a-21:0/0:0); NAD; NADH; PA(a-21:0/21:0); Phosphate; TG(a-21:0/21:0/a-17:0); Water

Steps:
1. NADH + Dihydroxyacetone phosphate + Hydrogen Ion => NAD + Glycerol 3-phosphate; enzyme: Glycerol-3-phosphate dehydrogenase [NAD(+)], cytoplasmic (GPD1)
2. Anteisoheneicosanoyl-CoA + Glycerol 3-phosphate => Coenzyme A + LPA(a-21:0/0:0); enzyme: Glycerol-3-phosphate acyltransferase 1, mitochondrial (GPAM)
3. Heneicosanoyl-CoA + LPA(a-21:0/0:0) => Coenzyme A + PA(a-21:0/21:0); enzyme: 1-acyl-sn-glycerol-3-phosphate acyltransferase alpha (AGPAT1)
4. PA(a-21:0/21:0) + Water => DG(a-21:0/21:0/0:0) + Phosphate; enzyme: Phosphatidate phosphatase LPIN1 (LPIN1)
5. Anteisoheptadecanoyl-CoA + DG(a-21:0/21:0/0:0) => Coenzyme A + TG(a-21:0/21:0/a-17:0); enzyme: Diacylglycerol O-acyltransferase 1 (DGAT1)

Linked pathways:
Glycolysis via Dihydroxyacetone phosphate

References:
PMID 18238778, PMID 21873652, PMID 16214399, PMID 8944226, PMID 24549054, PMID 7772607, PMID 14702039, PMID 17974005

Pathway: De Novo Triacylglycerol Biosynthesis TG(a-21:0/21:0/a-17:0) (SMP0038170, PW039074)